Glycine, serine and threonine metabolism in an organism or community that the file does not name
Subsystem of bin19.mdl (vicru93/Community-scale-metabolic-modelling-in-AD), a genome-scale metabolic model of an organism or community that the file does not name. It holds 15 reactions and 28 genes.
The model file names no subsystems; reactions are grouped by the subsystem or pathway that their identifiers have in BiGG, VMH, KEGG or MetaCyc, so a group may be only a fragment of its pathway.

1. ATP:L-aspartate 4-phosphotransferase, EC 2.7.2.4
   ATP + L-Aspartate <-> ADP + 4-Phospho-L-aspartate  (cytosol)
   Genes: bin19.fa_assembly.RAST.CDS.1176 and bin19.fa_assembly.RAST.CDS.1007

2. L-Aspartate-4-semialdehyde:NADP+ oxidoreductase (phosphorylating), EC 1.2.1.11
   NADPH + H+ + 4-Phospho-L-aspartate -> NADP + Phosphate + L-Aspartate4-semialdehyde  (cytosol)

3. L-Homoserine:NAD+ oxidoreductase, EC 1.1.1.3
   NAD + L-Homoserine <-> NADH + H+ + L-Aspartate4-semialdehyde  (cytosol)
   Genes: bin19.fa_assembly.RAST.CDS.1176 and bin19.fa_assembly.RAST.CDS.1007

4. L-Homoserine:NADP+ oxidoreductase, EC 1.1.1.3
   NADP + L-Homoserine <-> NADPH + H+ + L-Aspartate4-semialdehyde  (cytosol)
   Genes: bin19.fa_assembly.RAST.CDS.1176 and bin19.fa_assembly.RAST.CDS.1007

5. O-phospho-L-homoserine phosphate-lyase (adding water;L-threonine-forming), EC 4.2.3.1, 4.2.99.2
   H2O + O-Phospho-L-homoserine -> Phosphate + L-Threonine  (cytosol)
   Genes: bin19.fa_assembly.RAST.CDS.1174 and bin19.fa_assembly.RAST.CDS.1174_mRNA

6. L-threonine ammonia-lyase (2-oxobutanoate-forming), EC 4.3.1.19
   L-Threonine -> NH3 + 2-Oxobutyrate  (cytosol)

7. 3-Phospho-D-glycerate:NAD+ 2-oxidoreductase, EC 1.1.1.95
   NAD + 3-Phosphoglycerate <-> NADH + H+ + 3-Phosphonooxypyruvate  (cytosol)
   Genes: bin19.fa_assembly.RAST.CDS.267_mRNA and bin19.fa_assembly.RAST.CDS.267 and bin19.fa_assembly.RAST.CDS.322 and bin19.fa_assembly.RAST.CDS.590_mRNA and bin19.fa_assembly.RAST.CDS.322_mRNA and bin19.fa_assembly.RAST.CDS.590

8. L-cystathionine cysteine-lyase (deaminating; 2-oxobutanoate-forming), EC 4.4.1.1
   H2O + Cystathionine -> NH3 + L-Cysteine + 2-Oxobutyrate  (cytosol)
   Genes: bin19.fa_assembly.RAST.CDS.31_mRNA and bin19.fa_assembly.RAST.CDS.31

9. choline dehydrogenase, EC 1.1.1.1
   NAD + Choline <-> NADH + H+ + Betaine aldehyde  (cytosol)
   Genes: bin19.fa_assembly.RAST.CDS.195_mRNA and bin19.fa_assembly.RAST.CDS.195 and bin19.fa_assembly.RAST.CDS.771_mRNA and bin19.fa_assembly.RAST.CDS.771

10. Trimethylaminoacetate:L-homosysteine S-methyltransferase, EC 2.1.1.5
   BET + Homocysteine -> L-Methionine + Dimethylglycine  (cytosol)

11. S-Adenosyl-L-methionine:glycine N-methyltransferase, EC 2.1.1.20, 2.1.1.162, 2.1.1.156
   S-Adenosyl-homocysteine + H+ + Sarcosine -> S-Adenosyl-L-methionine + Glycine  (cytosol)

12. 5,10-Methylenetetrahydrofolate:glycine hydroxymethyltransferase, EC 2.1.2.1
   H2O + Glycine + 5-10-Methylenetetrahydrofolate <-> L-Serine + Tetrahydrofolate  (cytosol)
   Genes: bin19.fa_assembly.RAST.CDS.1237_mRNA and bin19.fa_assembly.RAST.CDS.1237

13. S-aminomethyldihydrolipoylprotein:(6S)-tetrahydrofolate aminomethyltransferase (ammonia-forming), EC 2.1.2.10
   Tetrahydrofolate + S-Aminomethyldihydrolipoylprotein -> NH3 + 5-10-Methylenetetrahydrofolate + Dihydrolipolprotein  (cytosol)
   Genes: bin19.fa_assembly.RAST.CDS.1062_mRNA and bin19.fa_assembly.RAST.CDS.1062 and bin19.fa_assembly.RAST.CDS.1061 and bin19.fa_assembly.RAST.CDS.1061_mRNA

14. glycine:lipoylprotein oxidoreductase (decarboxylating and acceptor-aminomethylating), EC 1.4.4.2
   Glycine + H+ + Lipoylprotein -> CO2 + S-Aminomethyldihydrolipoylprotein  (cytosol)
   Genes: (bin19.fa_assembly.RAST.CDS.578_mRNA and bin19.fa_assembly.RAST.CDS.578) or (bin19.fa_assembly.RAST.CDS.577_mRNA and bin19.fa_assembly.RAST.CDS.577)

15. Acetyl-CoA:glycine C-acetyltransferase, EC 2.3.1.29
   Acetyl-CoA + Glycine -> CoA + L-2-Amino-acetoacetate  (cytosol)
   Genes: bin19.fa_assembly.RAST.CDS.1347_mRNA and bin19.fa_assembly.RAST.CDS.1347

Genes: bin19.fa_assembly.RAST.CDS.1176, bin19.fa_assembly.RAST.CDS.1007, bin19.fa_assembly.RAST.CDS.1237_mRNA, bin19.fa_assembly.RAST.CDS.1237, bin19.fa_assembly.RAST.CDS.1174, bin19.fa_assembly.RAST.CDS.1174_mRNA, bin19.fa_assembly.RAST.CDS.578_mRNA, bin19.fa_assembly.RAST.CDS.578, bin19.fa_assembly.RAST.CDS.577_mRNA, bin19.fa_assembly.RAST.CDS.577, bin19.fa_assembly.RAST.CDS.267_mRNA, bin19.fa_assembly.RAST.CDS.267, bin19.fa_assembly.RAST.CDS.322, bin19.fa_assembly.RAST.CDS.590_mRNA, bin19.fa_assembly.RAST.CDS.322_mRNA, bin19.fa_assembly.RAST.CDS.590, bin19.fa_assembly.RAST.CDS.1062_mRNA, bin19.fa_assembly.RAST.CDS.1062, bin19.fa_assembly.RAST.CDS.1061, bin19.fa_assembly.RAST.CDS.1061_mRNA, bin19.fa_assembly.RAST.CDS.31_mRNA, bin19.fa_assembly.RAST.CDS.31, bin19.fa_assembly.RAST.CDS.195_mRNA, bin19.fa_assembly.RAST.CDS.195, bin19.fa_assembly.RAST.CDS.771_mRNA, bin19.fa_assembly.RAST.CDS.771, bin19.fa_assembly.RAST.CDS.1347_mRNA, bin19.fa_assembly.RAST.CDS.1347